Model Exported from COBRA Toolbox (hzauzqy/Exogenous-Nutrients): Nicotinate and nicotinamide metabolism
Organism: Pseudomonas aeruginosa PAO1
9 reactions and 7 genes.
The model file names no subsystems; reactions are grouped by the subsystem or pathway that their identifiers have in BiGG, VMH, KEGG or MetaCyc, so a group may be only a fragment of its pathway.

reaction | equation | compartment | EC | gene rule | PMID
rxn00338: L-aspartate oxidase | O2 + L-Aspartate => H2O2 + H+ + Iminoaspartate | cytosol | 1.4.3.16 | nadB [PA0761] | -
rxn02988: quinolinate synthase | Glycerone-phosphate + Iminoaspartate => 2 H2O + Phosphate + H+ + Quinolinate | cytosol | 2.5.1.72 | nadA [PA1004] | -
rxn02402: Nicotinate-nucleotide:pyrophosphate phosphoribosyltransferase | 2 H+ + PRPP + Quinolinate => CO2 + PPi + Nicotinate ribonucleotide | cytosol | 2.4.2.19 | nadC [PA4524] | -
rxn02155: ATP:nicotinamide-nucleotide adenylyltransferase | ATP + Nicotinate ribonucleotide <=> PPi + Deamido-NAD | cytosol | 2.7.7.1, 2.7.7.18 | nadD [PA4006] | -
rxn00190: Deamido-NAD+:L-glutamine amido-ligase (AMP-forming) | H2O + ATP + L-Glutamine + Deamido-NAD => NAD + PPi + AMP + L-Glutamate | cytosol | 6.3.5.1 | nadE [PA4920] | -
rxn00138: Deamino-NAD+:ammonia ligase (AMP-forming) | ATP + NH3 + Deamido-NAD => NAD + PPi + AMP | cytosol | 6.3.1.5 | nadE [PA4920] | -
rxn00083: NADPH:NAD+ oxidoreductase (B-specific) | NAD + NADPH <=> NADH + NADP | cytosol | 1.6.1.1, 1.6.1.2 | sth [PA2991] | -
rxn00077: ATP:NAD+ 2'-phosphotransferase | ATP + NAD <=> NADP + ADP | cytosol | 2.7.1.23 | PA3088 | -
rxn00105: ATP:nicotinamide-nucleotide adenylyltransferase | ATP + Nicotinamide ribonucleotide <=> NAD + PPi | cytosol | 2.7.7.1, 2.7.7.18 | nadD [PA4006] | -

Genes: nadB, sth, PA3088, nadD, nadE, nadA, nadC